Porphyrin and chlorophyll metabolism in an organism or community that the file does not name
Subsystem of Mergem of model_cgriseus translated to metanetx (mergem v1.1.0) (natJimenez/eukaryo_methods), a genome-scale metabolic model of an organism or community that the file does not name. It holds 29 reactions and 47 genes.
The model file names no subsystems; reactions are grouped by the subsystem or pathway that their identifiers have in BiGG, VMH, KEGG or MetaCyc, so a group may be only a fragment of its pathway.

reaction | equation | compartment | EC | gene rule | PMID
Bilirubin + NAD+ <=> Biliverdin + NADH + H+ | Bilirubin + NAD+ <=> H+ + NADH + Biliverdin | nuclear | 1.3.1.24 | EGW06413_1 | -
Bilirubin + NADP+ <=> Biliverdin + NADPH + H+ | NADP+ + Bilirubin <=> H+ + Biliverdin + NADPH | nuclear | 1.3.1.24 | EGW06413_1 | -
Heme + H2O + trans,trans-Farnesyl diphosphate <=> Heme O + Diphosphate | H2O + Heme + trans,trans-Farnesyl diphosphate <=> Diphosphate + Heme O | mitochondria | 2.5.1.141 | EGW01316_1 | -
Heme O + H2O + 2 Acceptor <=> Heme A + 2 Reduced acceptor | H2O + Heme O + 2 Acceptor <=> Heme A + 2 Reduced acceptor | mitochondria | 1.17.99.9 | EGW14611_1 | -
Oxygen + 4 Fe2+ + 4 H+ <=> 4 Fe3+ + 2 H2O | Oxygen + 4 Fe2+ + 4 H+ <=> 4 Fe3+ + 2 H2O | cytoplasmic | 1.16.3.1 | EGW02407_1 or EGW06563_1 or EGW09533_1 or EGV92119_1 or EGV93549_1 or EGV98455_1 or EGW15041_1 or EGW00772_1 or EGW08654_1 or EGV97386_1 or I79_000572 or EGW08598_1 or EGW11431_1 or EGV96994_1 or EGW04479_1 or EGW11263_1 or EGW12933_1 or EGW01120_1 or EGW13341_1 or EGW13400_1 or EGW12602_1 or EGV99620_1 | -
Oxygen + 4 Fe2+ + 4 H+ <=> 4 Fe3+ + 2 H2O | Oxygen + 4 Fe2+ + 4 H+ <=> 4 Fe3+ + 2 H2O | extracellular | 1.16.3.1 | EGW01120_1 or EGW11263_1 or EGW13341_1 or EGV98455_1 or I79_000572 or EGW09533_1 or EGW12602_1 or EGW02407_1 or EGV96994_1 or EGV99620_1 or EGV92119_1 or EGW08654_1 or EGV97386_1 or EGW15041_1 or EGW11431_1 or EGW04479_1 or EGV93549_1 or EGW00772_1 or EGW08598_1 or EGW13400_1 or EGW06563_1 or EGW12933_1 | -
Cytochrome c <=> Apocytochrome c + Heme | Cytochrome c <=> Heme + Apocytochrome c | cytoplasmic | 4.4.1.17 | EGW14156_1 | -
Protoporphyrin + Fe2+ <=> Heme + 2 H+ | Fe2+ + Protoporphyrin <=> Heme + 2 H+ | cytoplasmic | 4.98.1.1 | EGV99627_1 | -
Heme + H2O + trans,trans-Farnesyl diphosphate <=> Heme O + Diphosphate | Heme + trans,trans-Farnesyl diphosphate + H2O <=> Diphosphate + Heme O | cytoplasmic | - | - | -
Heme O + H2O + 2 Acceptor <=> Heme A + 2 Reduced acceptor | Heme O + H2O + 2 Acceptor <=> Heme A + 2 Reduced acceptor | cytoplasmic | - | - | -
Bilirubin beta-diglucuronide + 2 H2O + 3 Reduced acceptor <=> D-Urobilinogen + 2 D-Glucuronate + 3 Acceptor | Bilirubin beta-diglucuronide + 2 H2O + 3 Reduced acceptor <=> 2 D-Glucuronate + D-Urobilinogen + 3 Acceptor | cytoplasmic | 3.2.1.31 | EGW12667_1 | -
Oxygen + 4 Fe2+ + 4 H+ <=> 4 Fe3+ + 2 H2O | 4 H+ + 4 Fe2+ + Oxygen <=> 2 H2O + 4 Fe3+ | nuclear | 1.16.3.1 | EGV96994_1 or EGW08598_1 or EGW04479_1 or EGV98455_1 or EGV97386_1 or EGW11431_1 or EGW13341_1 or EGV92119_1 or EGV99620_1 or EGW09533_1 or EGV93549_1 or EGW15041_1 or EGW00772_1 or EGW06563_1 or I79_000572 or EGW01120_1 or EGW11263_1 or EGW08654_1 or EGW02407_1 or EGW12933_1 or EGW13400_1 or EGW12602_1 | -
2 5-Aminolevulinate <=> Porphobilinogen + 2 H2O | 2 5-Aminolevulinate <=> 2 H2O + Porphobilinogen | cytoplasmic | 4.2.1.24 | EGW06657_1 | -
4 Porphobilinogen + H2O <=> Hydroxymethylbilane + 4 Ammonia | H2O + 4 Porphobilinogen <=> 4 Ammonia + Hydroxymethylbilane | cytoplasmic | 2.5.1.61 | EGV99107_1 | -
Hydroxymethylbilane <=> Uroporphyrinogen III + H2O | Hydroxymethylbilane <=> Uroporphyrinogen III + H2O | cytoplasmic | 4.2.1.75 | EGW07557_1 | -
Uroporphyrinogen III <=> Coproporphyrinogen III + 4 CO2 | Uroporphyrinogen III <=> Coproporphyrinogen III + 4 CO2 | cytoplasmic | 4.1.1.37 | EGV94603_1 | -
Coproporphyrinogen III + Oxygen <=> Protoporphyrinogen IX + 2 CO2 + 2 H2O | Oxygen + Coproporphyrinogen III <=> 2 CO2 + 2 H2O + Protoporphyrinogen IX | cytoplasmic | 1.3.3.3 | EGV99708_1 | -
Protoporphyrinogen IX + 3 Oxygen <=> Protoporphyrin + 3 Hydrogen peroxide | 3 Oxygen + Protoporphyrinogen IX <=> Protoporphyrin + 3 Hydrogen peroxide | cytoplasmic | - | - | -
Hydroxymethylbilane <=> Uroporphyrinogen I + H2O | Hydroxymethylbilane <=> Uroporphyrinogen I + H2O | cytoplasmic | - | - | -
Uroporphyrinogen I <=> Coproporphyrinogen I + 4 CO2 | Uroporphyrinogen I <=> 4 CO2 + Coproporphyrinogen I | cytoplasmic | 4.1.1.37 | EGV94603_1 | -
Protoporphyrinogen IX + 3 Oxygen <=> Protoporphyrin + 3 Hydrogen peroxide | Protoporphyrinogen IX + 3 Oxygen <=> 3 Hydrogen peroxide + Protoporphyrin | mitochondria | 1.3.3.4 | EGW08560_1 | -
2 UDP-glucuronate + Bilirubin <=> 2 UDP + Bilirubin beta-diglucuronide | 2 UDP-glucuronate + Bilirubin <=> 2 UDP + Bilirubin beta-diglucuronide | cytoplasmic | 2.4.1.17 | EGW05453_1 or EGW06540_1 or EGW12010_1 or EGW13602_1 or EGV91482_1 or EGW12012_1 or EGW05318_1 or EGW05451_1 or EGW00191_1 or EGW12011_1 or EGW05452_1 | -
Bilirubin + NADP+ <=> Biliverdin + NADPH + H+ | NADP+ + Bilirubin <=> NADPH + Biliverdin + H+ | cytoplasmic | - | - | -
Bilirubin + NAD+ <=> Biliverdin + NADH + H+ | NAD+ + Bilirubin <=> Biliverdin + NADH + H+ | cytoplasmic | - | - | -
2 UDP-glucuronate + Bilirubin <=> 2 UDP + Bilirubin beta-diglucuronide | 2 UDP-glucuronate + Bilirubin <=> 2 UDP + Bilirubin beta-diglucuronide | extracellular | 2.4.1.17 | EGW05452_1 or EGW00191_1 or EGW05318_1 or EGW12012_1 or EGV91482_1 or EGW05451_1 or EGW13602_1 or EGW12010_1 or EGW12011_1 or EGW06540_1 or EGW05453_1 | -
Cyanide ion + Cob(I)alamin + NADP+ <=> Cyanocobalamin + NADPH | NADP+ + Cyanide ion + Cob(I)alamin <=> NADPH + Cyanocobalamin | cytoplasmic | 1.16.1.6 | EGV94594_1 | -
tRNA(Glu) + L-Glutamate + ATP <=> L-Glutamyl-tRNA(Glu) + Diphosphate + AMP | ATP + tRNA(Glu) + L-Glutamate <=> L-Glutamyl-tRNA(Glu) + Diphosphate + AMP | mitochondria | 6.1.1.17 | EGV94183_1 | -
tRNA(Glu) + L-Glutamate + ATP <=> L-Glutamyl-tRNA(Glu) + Diphosphate + AMP | ATP + tRNA(Glu) + L-Glutamate <=> Diphosphate + L-Glutamyl-tRNA(Glu) + AMP | cytoplasmic | 6.1.1.24 | - | -
Oxygen + 4 Fe2+ + 4 H+ <=> 4 Fe3+ + 2 H2O | Oxygen + 4 H+ + 4 Fe2+ <=> 4 Fe3+ + 2 H2O | mitochondria | 1.16.3.1 | EGW12933_1 or EGW13400_1 or EGV99620_1 or EGW01120_1 or EGW04479_1 or EGW12602_1 or EGV98455_1 or EGW06563_1 or EGW08598_1 or EGW11263_1 or EGW13341_1 or EGW11431_1 or EGV97386_1 or EGW09533_1 or EGW00772_1 or EGV92119_1 or EGV93549_1 or EGV96994_1 or EGW02407_1 or EGW08654_1 or EGW15041_1 or I79_000572 | -